One subsystem of 2702.176 (emmamglass/bacterialvaginosis_interactions), a genome-scale metabolic model of Gardnerella vaginalis: 4 reactions and 4 genes.
The model file names no subsystems; reactions are grouped by the subsystem or pathway that their identifiers have in BiGG, VMH, KEGG or MetaCyc, so a group may be only a fragment of its pathway.
Gene identifiers with a prefix, such as gvh:HMPREF9231_0596, appear to be sequence matches in KEGG and can belong to other species.

- NTP + Pyruvate <=> NDP + Phosphoenolpyruvate + H+ in the cytosol. NTP:pyruvate O2-phosphotransferase (EC 2.7.1.40), encoded by gvh:HMPREF9231_0596.
- H2O + CO2 + Phosphoenolpyruvate <=> Phosphate + Oxaloacetate + H+ in the cytosol. Phosphoenolpyruvate Carboxylase (EC 4.1.1.31), encoded by gvg:HMPREF0421_20155.
- CoA + Pyruvate <=> Formate + Acetyl-CoA in the cytosol. Pyruvate Formate Lyase (EC 2.3.1.54), encoded by gvg:HMPREF0421_20633.
- (R)-S-Lactoylglutathione + H2O <=> GSH + D-Lactate + H+ in the cytosol. Glyoxalase Ii (EC 3.1.2.6), encoded by hde:HDEF_2129.

Subsystem: Pyruvate metabolism